Organism: Escherichia coli UMN026
Category: Metabolic
Propagated by homology from PW002090

Summary:
The acetate biosynthesis starts with acetyl-CoA reacting with phosphate through a phosphate acetyltransferase resulting in the release of a coenzyme A and an acetyl phosphate. The latter compound in turn reacts with ADP through an acetate kinase resulting in the release of an ATP and an acetate. The acetate reacts with ATP and coenzyme A through an acetyl-CoA synthase resulting in the release of a diphosphate, an AMP and an acetyl-CoA. Acetyl-CoA can be biosynthesized by acetoacetate reacting with an acetyl-CoA through an acetoacetyl-CoA transferase resulting in the release of an acetate and an acetoacetyl-CoA. The acetoacetyl-CoA reacts with an acetyl-CoA acetyltransferase resulting in the release of an coenzyme A and 2 acetyl-CoA

Pathway: Acetate Metabolism (PW363898)